pyrimidine deoxyribonucleosides degradation in an organism or community that the file does not name
Subsystem of GCA_014931415.1 (dienerlab/2026_strain_course), a genome-scale metabolic model of an organism or community that the file does not name. It holds 10 reactions and 4 genes.

1. Cytidine aminohydrolase (rxn01368_c0), EC 3.5.4.5
   H2O + H+ + Cytidine => NH3 + Uridine  (cytosol)
   Genes: CP063121_1_1452
   KEGG R01878; MetaNetX MNXR97039

2. Uridine:phosphate alpha-D-ribosyltransferase (rxn01366_c0), EC 2.4.2.3, 2.4.2.2
   Phosphate + Uridine <=> Uracil + Ribose 1-phosphate  (cytosol)
   Genes: CP063121_1_479
   KEGG R01876; MetaNetX MNXR103377

3. deoxyuridine:orthophosphate 2-deoxy-D-ribosyltransferase (rxn01799_c0), EC 2.4.2.3, 2.4.2.2
   Phosphate + Deoxyuridine <=> Uracil + deoxyribose-1-phosphate  (cytosol)
   Genes: CP063121_1_675 or CP063121_1_96
   KEGG R02484; MetaNetX MNXR97818

4. Deoxyguanosine:orthophosphate ribosyltransferase (rxn01446_c0), EC 2.4.2.1
   Phosphate + Deoxyguanosine <=> Guanine + deoxyribose-1-phosphate  (cytosol)
   Genes: CP063121_1_675 or CP063121_1_96
   KEGG R01969; MetaNetX MNXR103346

5. Deoxyinosine:orthophosphate ribosyltransferase (rxn01985_c0), EC 2.4.2.1
   Phosphate + Deoxyinosine <=> HYXN + deoxyribose-1-phosphate  (cytosol)
   Genes: CP063121_1_675 or CP063121_1_96
   KEGG R02748; MetaNetX MNXR103348

6. Cytidine:orthophosphate alpha-D-ribosyltransferase (rxn01648_c0), EC 2.4.2.3, 2.4.2.2
   Phosphate + Cytidine <=> Ribose 1-phosphate + Cytosine  (cytosol)
   Genes: CP063121_1_479
   KEGG R02296; MetaNetX MNXR103376

7. 5-fluorouridine:phosphate alpha-D-ribosyltransferase (rxn11757_c0), EC 2.4.2.3, 2.4.2.2
   Ribose 1-phosphate + 5-FU <=> Phosphate + 5-Fluorouridine  (cytosol)
   Genes: CP063121_1_479
   KEGG R08229; MetaNetX MNXR111790

8. Pyrimidine-nucleoside:orthophosphate alpha-D-ribosyltransferase (rxn01650_c0), EC 2.4.2.3, 2.4.2.2
   Phosphate + N-D-Ribosylpyrimidine => H+ + Ribose 1-phosphate + Pyrimidine  (cytosol)
   Genes: CP063121_1_479
   KEGG R02298; MetaNetX MNXR107431

9. Deoxycytidine aminohydrolase (rxn01800_c0), EC 3.5.4.5
   H2O + H+ + Deoxycytidine => NH3 + Deoxyuridine  (cytosol)
   Genes: CP063121_1_1452
   KEGG R02485; MetaNetX MNXR97207

10. 5'-deoxy-5-fluorocytidine aminohydrolase (rxn11749_c0), EC 3.5.4.5
   H2O + H+ + 5'-Deoxy-5-fluorocytidine => NH3 + Doxifluridine  (cytosol)
   Genes: CP063121_1_1452
   KEGG R08221; MetaNetX MNXR111785